Murein Biosynthesis in Paenibacillus antibioticophila GD11
Subsystem of EMBL GEMs Paenibacillus antibioticophila GD11, a genome-scale metabolic model of Paenibacillus antibioticophila GD11. It holds 12 reactions and 4 genes.
The model file names no subsystems; reactions are grouped by the subsystem or pathway that their identifiers have in BiGG, VMH, KEGG or MetaCyc, so a group may be only a fragment of its pathway.

1. Murein D,D-carboxypeptidase (murein5p3p) (periplasm) (MDDCP5pp), EC 3.4.16.4
   H2O + Two linked disacharide pentapeptide and tripeptide murein units (uncrosslinked, middle of chain) => D-Alanine + Two linked disacharide tetrapeptide and tripeptide murein units (uncrosslinked, middle of chain)  (periplasm)
   Genes: WP_081671882.1

2. Murein L,D-carboxypeptidase (murein4p3p) (periplasm) (MLDCP2Bpp), EC 3.4.17.13
   H2O + Two linked disacharide tetrapeptide and tripeptide murein units (uncrosslinked, middle of chain) => D-Alanine + Two linked disacharide tripeptide murein units (uncrosslinked, middle of chain)  (periplasm)

3. Murein polymerizing transglycosylase (MPTG)
   2 Undecaprenyl-diphospho-N-acetylmuramoyl-(N-acetylglucosamine)-L-ala-D-glu-meso-2,6-diaminopimeloyl-D-ala-D-ala [cytosol] => 2 H+ [cytosol] + 2 Undecaprenyl diphosphate [cytosol] + Two linked disacharide pentapeptide murein units (uncrosslinked, middle of chain) [periplasm]
   Genes: WP_044479283.1 or WP_044482657.1

4. Murein crosslinking transpeptidase 1A:(A2pm->D-ala) (periplasm) (MCTP1App)
   Two linked disacharide pentapeptide murein units (uncrosslinked, middle of chain) => D-Alanine + Two disacharide linked murein units, pentapeptide crosslinked tetrapeptide (A2pm->D-ala) (middle of chain)  (periplasm)
   Genes: WP_044481915.1

5. Murein D,D-carboxypeptidase (murein5px4p) (periplasm) (MDDCP1pp), EC 3.4.16.4
   H2O + Two disacharide linked murein units, pentapeptide crosslinked tetrapeptide (A2pm->D-ala) (middle of chain) => D-Alanine + Two disacharide linked murein units, tetrapeptide corsslinked tetrapeptide (A2pm->D-ala) (middle of chain)  (periplasm)
   Genes: WP_081671882.1

6. Murein crosslinking transpeptidase 1B:(A2pm->A2pm) (periplasm) (MCTP1Bpp)
   Two linked disacharide pentapeptide murein units (uncrosslinked, middle of chain) => D-Alanyl-D-alanine + Two disacharide linked murein units, pentapeptide corsslinked tripeptide (A2pm->A2pm) (middle of chain)  (periplasm)
   Genes: WP_044481915.1

7. Murein D,D-carboxypeptidase (murein5p5p) (periplasm) (MDDCP3pp), EC 3.4.16.4
   H2O + Two linked disacharide pentapeptide murein units (uncrosslinked, middle of chain) => D-Alanine + Two linked disacharide pentapeptide and tetrapeptide murein units (uncrosslinked, middle of chain)  (periplasm)
   Genes: WP_081671882.1

8. Murein D,D-carboxypeptidase (murein5p4p) (periplasm) (MDDCP4pp), EC 3.4.16.4
   H2O + Two linked disacharide pentapeptide and tetrapeptide murein units (uncrosslinked, middle of chain) => D-Alanine + Two linked disacharide tetrapeptide murein units (uncrosslinked, middle of chain)  (periplasm)
   Genes: WP_081671882.1

9. Murein L,D-carboxypeptidase (murein4p4p) (periplasm) (MLDCP1Bpp), EC 3.4.17.13
   H2O + Two linked disacharide tetrapeptide murein units (uncrosslinked, middle of chain) => D-Alanine + Two linked disacharide tetrapeptide and tripeptide murein units (uncrosslinked, middle of chain)  (periplasm)

10. Murein polymerizing transglycosylase 2 (three linked units) (MPTG2)
   Undecaprenyl-diphospho-N-acetylmuramoyl-(N-acetylglucosamine)-L-ala-D-glu-meso-2,6-diaminopimeloyl-D-ala-D-ala [cytosol] + Two linked disacharide pentapeptide murein units (uncrosslinked, middle of chain) [periplasm] => H+ [cytosol] + Undecaprenyl diphosphate [cytosol] + Three linked disacharide pentapeptide murein units (uncrosslinked, middle of chain) [periplasm]

11. Murein crosslinking transpeptidase 1A:(A2pm->D-ala) (periplasm) (MCTP2App)
   Three linked disacharide pentapeptide murein units (uncrosslinked, middle of chain) => 2 D-Alanine + Three disacharide linked murein units (pentapeptide crosslinked tetrapeptide (A2pm->D-ala) tetrapeptide corsslinked tetrapeptide (A2pm->D-ala)) (middle of chain)  (periplasm)
   Genes: WP_044481915.1

12. Murein D,D-carboxypeptidase (murein5px4px4p) (periplasm) (MDDCP2pp), EC 3.4.16.4
   H2O + Three disacharide linked murein units (pentapeptide crosslinked tetrapeptide (A2pm->D-ala) tetrapeptide corsslinked tetrapeptide (A2pm->D-ala)) (middle of chain) => D-Alanine + Three disacharide linked murein units (tetrapeptide crosslinked tetrapeptide (A2pm->D-ala) & tetrapeptide corsslinked tetrapeptide (A2pm->D-ala)) (middle of chain)  (periplasm)
   Genes: WP_081671882.1

Genes: WP_044481915.1, WP_081671882.1, WP_044479283.1, WP_044482657.1